AGORA2 Bacillus amyloliquefaciens LL3: Valine, leucine, and isoleucine metabolism
Organism: Bacillus amyloliquefaciens LL3
40 reactions and 32 genes.

1. (R)-2,3-Dihydroxy-3-methylpentanoate:NADP+ oxidoreductase (23DHMPO), EC 1.1.1.86
   (R)-2,3-Dihydroxy-3-methylpentanoate + NADP+ <-> (R)-3-Hydroxy-3-methyl-2-oxopentanoate + H+ + NADPH  (cytosol)
   Genes: LL3_RS13835

2. (S)-2-Aceto-2-hydroxybutanoate isomerase (2AHBUTI), EC 1.1.1.86, 5.4.99.3
   (S)-2-Aceto-2-hydroxybutanoate <-> (R)-3-Hydroxy-3-methyl-2-oxopentanoate  (cytosol)
   Genes: LL3_RS13835

3. (S)-2-methylbutanoyl-CoA:enzyme N6-(dihydrolipoyl)lysine S-(2-methylbutanoyl)transferase (2MEBCOADH), EC 2.3.1.168
   2-methylbutanoyl-CoA(4-) + dihydrolipoamide <-> S-(2-Methylbutanoyl)-dihydrolipoamide + CoA  (cytosol)
   Genes: LL3_RS12345

4. 3-methylbutanoyl-CoA:enzyme N6-(dihydrolipoyl)lysine (3MEBCOADH), EC 2.3.1.168
   dihydrolipoamide + Isovaleryl-CoA <-> S-(2-Methylbutanoyl)-dihydrolipoamide + CoA  (cytosol)
   Genes: LL3_RS12345

5. LPAMMBT2, EC 1.2.4.4
   2-Methyl-1-hydroxybutyl-TPP + lipoamide <-> S-(2-Methylbutanoyl)-dihydrolipoamide + Thiamine diphosphate  (cytosol)
   Genes: LL3_RS12350 and LL3_RS12355

6. Branched-chain alpha-keto acid dehydrogenase, E1 component, beta subunit (EC 1.2.4.4) (3MOBDC2)
   3-methyl-2-oxobutanoate + H+ + Thiamine diphosphate -> 2-Methyl-1-hydroxypropyl-TPP + CO2  (cytosol)
   Genes: LL3_RS12355 and LL3_RS12350

7. LPAMMPT, EC 1.2.4.4
   2-Methyl-1-hydroxypropyl-TPP + lipoamide <-> S-(2-Methylpropanoyl)-dihydrolipoamide + Thiamine diphosphate  (cytosol)
   Genes: LL3_RS12350 and LL3_RS12355

8. 2-methylpropanoyl-coa[c]:enzyme N6-(dihydrolipoyl)lysine (DHLCOALT), EC 2.3.1.168
   dihydrolipoamide + isobutyryl-CoA(4-) <-> S-(2-Methylpropanoyl)-dihydrolipoamide + CoA  (cytosol)
   Genes: LL3_RS12345

9. 3 methyl 2 oxopentanoate decarboxylase (3MOPDC2), EC 1.2.4.4
   3-methyl-2-oxopentanoate + H+ + Thiamine diphosphate -> 2-Methyl-1-hydroxybutyl-TPP + CO2  (cytosol)
   Genes: LL3_RS12350 and LL3_RS12355

10. 4-methyl-2-oxopentanoate decarboxylase (4MOPDC2), EC 1.2.4.4
   4-methyl-2-oxopentanoate + H+ + Thiamine diphosphate -> 3-Methyl-1-hydroxybutyl-TPP + CO2  (cytosol)
   Genes: LL3_RS12355 and LL3_RS12350

11. LPAMMBT, EC 1.2.4.4
   3-Methyl-1-hydroxybutyl-TPP + lipoamide <-> S-(3-Methylbutanoyl)-dihydrolipoamide + Thiamine diphosphate  (cytosol)
   Genes: LL3_RS12355 and LL3_RS12350

12. (S)-2-Aceto-2-hydroxybutanoate pyruvate-lyase (carboxylating) (ACHBPL), EC 2.2.1.6
   2-Oxobutanoate + Hydroxy ethyl Thiamin diphosphate <-> (S)-2-Aceto-2-hydroxybutanoate + Thiamine diphosphate  (cytosol)
   Genes: LL3_RS13840 and LL3_RS13845

13. pyruvatethiamin diphosphate acetaldehydetransferase (ACLS_a), EC 2.2.1.6
   H+ + Pyruvate + Thiamine diphosphate -> CO2 + Hydroxy ethyl Thiamin diphosphate  (cytosol)
   Genes: (LL3_RS13840 and LL3_RS13845) or LL3_RS17870 or (LL3_RS07450 and LL3_RS07445)

14. 2-Acetolactate pyruvate-lyase (carboxylating) (ACLS_b), EC 2.2.1.6
   (S)-2-Acetolactate + Thiamine diphosphate <-> Hydroxy ethyl Thiamin diphosphate + Pyruvate  (cytosol)
   Genes: (LL3_RS13845 and LL3_RS13840) or LL3_RS17870

15. Lipoamide synthase (LPAMS), EC 1.2.4.1
   S-Acetyldihydrolipoamide + Thiamine diphosphate -> Hydroxy ethyl Thiamin diphosphate + lipoamide  (cytosol)
   Genes: LL3_RS07450 and LL3_RS07445

16. (S)-2-methylbutanoyl-CoA:oxygen 2,3-oxidoreductase (ACOAD20), EC 1.3.8.1
   2 2-methylbutanoyl-CoA(4-) + O2 -> 2 2-methylcrotonoyl-CoA(4-) + 2 H2O  (cytosol)
   Genes: LL3_RS16260 or LL3_RS12405

17. 3-Methylbutanoyl-CoA:(acceptor) 2,3-oxidoreductase (ACOAD8), EC 1.3.8.4
   FAD + Isovaleryl-CoA <-> 3-methylbut-2-enoyl-CoA(4-) + FADH2  (cytosol)
   Genes: LL3_RS09600

18. Methylcrotonyl-CoA carboxylase ireversible (MCCC), EC 6.4.1.4
   3-methylbut-2-enoyl-CoA(4-) + ATP + Bicarbonate -> trans-3-methylglutaconyl-CoA(5-) + ADP + H+ + phosphate  (cytosol)
   Genes: LL3_RS09570 and LL3_RS09590

19. (S)-3-Hydroxy-3-methylglutaryl-CoA hydro-lyase (MGCOAH), EC 4.2.1.18
   Hydroxymethylglutaryl-CoA <-> trans-3-methylglutaconyl-CoA(5-) + H2O  (cytosol)
   Genes: LL3_RS09575 or LL3_RS08925

20. acyl-CoA dehydrogenase (Isobutiryl-CoA) (ACOADH2), EC 1.3.8.1
   2 isobutyryl-CoA(4-) + O2 -> 2 2-Methylprop-2-enoyl-CoA + 2 H2O  (cytosol)
   Genes: LL3_RS16260 or LL3_RS12405

21. dihydroxy-acid dehydratase (2,3-dihydroxy-3-methylbutanoate) (DHAD1), EC 4.2.1.9
   (R)-2,3-Dihydroxy-3-methylbutanoate -> 3-methyl-2-oxobutanoate + H2O  (cytosol)
   Genes: LL3_RS10375

22. 3-methyl-2-oxobutanoate synthase (3MOBS), EC 2.3.3.13, 4.1.3.12
   3-Carboxy-3-hydroxy-4-methylpentanoate + CoA + H+ <-> 3-methyl-2-oxobutanoate + Acetyl-CoA + H2O  (cytosol)
   Genes: LL3_RS13830

23. Valine dehydrogenase (NAD+) (L_VALMOD), EC 1.4.1.23
   H2O + NAD+ + L-valine <-> 3-methyl-2-oxobutanoate + H+ + NADH + Ammonium  (cytosol)
   Genes: LL3_RS12370

24. Valine Transaminase (VALTA), EC 2.6.1.42, 2.6.1.6
   2-Oxoglutarate + L-valine <-> 3-methyl-2-oxobutanoate + L-glutamate  (cytosol)
   Genes: LL3_RS01215 or LL3_RS19080

25. Isoleucine Transaminase (ILETA), EC 2.6.1.42
   2-Oxoglutarate + L-isoleucine <-> 3-methyl-2-oxopentanoate + L-glutamate  (cytosol)
   Genes: LL3_RS19080 or LL3_RS01215

26. Leucine Transaminase (LEUTA), EC 2.6.1.42, 2.6.1.6, 2.6.1.67
   2-Oxoglutarate + L-leucine <-> 4-methyl-2-oxopentanoate + L-glutamate  (cytosol)
   Genes: LL3_RS19080 or LL3_RS01215

27. Dihydroxy-acid dehydratase (2,3-dihydroxy-3-methylpentanoate) (DHAD2), EC 4.2.1.9
   (R)-2,3-Dihydroxy-3-methylpentanoate -> 3-methyl-2-oxopentanoate + H2O  (cytosol)
   Genes: LL3_RS10375

28. 3 hydroxyisobutyrate dehydrogenase (HIBD), EC 1.1.1.31
   3-hydroxy-2-methylpropanoate + NAD+ -> 2-methyl-3-oxopropanoate + H+ + NADH  (cytosol)
   Genes: LL3_RS04000 or LL3_RS16270

29. methylmalonate-semialdehyde dehydrogenase (MMSAD1), EC 1.2.1.27
   2-methyl-3-oxopropanoate + CoA + NAD+ -> CO2 + NADH + Propanoyl-CoA  (cytosol)
   Genes: LL3_RS19570

30. 3-isopropylmalate dehydrogenase (EC 1.1.1.85) (IPMDr)
   3-Carboxy-2-hydroxy-4-methylpentanoate + NAD+ <-> 3-Carboxy-4-methyl-2-oxopentanoate + H+ + NADH  (cytosol)
   Genes: LL3_RS13825

31. 3-isopropylmalate dehydratase (IPPMIa), EC 4.2.1.33
   3-Carboxy-2-hydroxy-4-methylpentanoate <-> 2-Isopropylmaleate + H2O  (cytosol)
   Genes: LL3_RS13815 or LL3_RS13820 or (LL3_RS13815 and LL3_RS13820)

32. 2-isopropylmalate hydratase (IPPMIb), EC 4.2.1.33
   2-Isopropylmaleate + H2O <-> 3-Carboxy-3-hydroxy-4-methylpentanoate  (cytosol)
   Genes: LL3_RS13815 or LL3_RS13820 or (LL3_RS13815 and LL3_RS13820)

33. ketol-acid reductoisomerase (2,3-dihydroxy-3-methylbutanoate) (KARA1), EC 1.1.1.86
   (R)-2,3-Dihydroxy-3-methylbutanoate + NADP+ <-> (S)-2-Acetolactate + H+ + NADPH  (cytosol)
   Genes: LL3_RS13835

34. (S)-2-Acetolactate isomerase (ALACI), EC 5.4.99.3, 1.1.1.86
   (S)-2-Acetolactate <-> 2-Oxo-3-hydroxyisovalerate  (cytosol)
   Genes: LL3_RS13835

35. ketol-acid reductoisomerase (2,3-dihydroxy-3-methylbutanoate) (KARA3), EC 1.1.1.86
   (R)-2,3-Dihydroxy-3-methylbutanoate + NADP+ <-> 2-Oxo-3-hydroxyisovalerate + H+ + NADPH  (cytosol)
   Genes: LL3_RS13835

36. L-leucine:NAD+ oxidoreductase(deaminating) irreversible (LLEUD)
   H2O + L-leucine + NAD+ -> 4-methyl-2-oxopentanoate + H+ + NADH + Ammonium  (cytosol)
   Genes: LL3_RS12370

37. ile-L[c]:nad[c]+ oxidoreductase(deaminating) irreversible (L_ILE3MRi)
   H2O + L-isoleucine + NAD+ -> 3-methyl-2-oxopentanoate + H+ + NADH + Ammonium  (cytosol)
   Genes: LL3_RS12370

38. 2-Methylacetyl-CoA thiolase (MACCOAT), EC 2.3.1.16
   2-methylacetoacetyl-CoA(4-) + CoA -> Acetyl-CoA + Propanoyl-CoA  (cytosol)
   Genes: LL3_RS12415 or (LL3_RS05435 or LL3_RS16265)

39. methylmalonate-semialdehyde dehydrogenase (malonic semialdehyde) (MMSAD3), EC 1.2.1.27
   CoA + 3-oxopropanoate + NAD+ -> Acetyl-CoA + CO2 + NADH  (cytosol)
   Genes: LL3_RS19570

40. 3-oxoacid CoA-transferase (Succinyl-CoA: acetoacetate) (OCOAT1), EC 2.8.3.5
   Acetoacetate + Succinyl-CoA -> Acetoacetyl-CoA + Succinate  (cytosol)
   Genes: LL3_RS09515 or LL3_RS09520

Genes: LL3_RS13835, LL3_RS12345, LL3_RS12355, LL3_RS12350, LL3_RS13830, LL3_RS13840, LL3_RS13845, LL3_RS17870, LL3_RS07450, LL3_RS07445, LL3_RS16260, LL3_RS12405, LL3_RS09600, LL3_RS10375, LL3_RS04000, LL3_RS16270, LL3_RS19080, LL3_RS01215, LL3_RS13825, LL3_RS13815, LL3_RS13820, LL3_RS12370, LL3_RS12415, LL3_RS05435, LL3_RS16265, LL3_RS09570, LL3_RS09590, LL3_RS09575, LL3_RS08925, LL3_RS19570, LL3_RS09515, LL3_RS09520